R_gnavus (DriesClose/Validation-PaRMMoSaHN): L-glutamate degradation V (via hydroxyglutarate)
Organism: an organism or community that the file does not name
4 reactions and 2 genes.

reaction | equation | compartment | EC | gene rule | PMID
L-Glutamate:NAD+ oxidoreductase (deaminating) | H2O + NAD + L-Glutamate <=> H+ + NH3 + NADH + 2-Oxoglutarate | cytosol | 1.4.1.3 | BPNJPA_06785 | -
(S)-alpha-hydroxyglutarate dehydrogenase | NAD + (S)-2-Hydroxyglutarate <=> H+ + NADH + 2-Oxoglutarate | cytosol | 1.1.1.399 | BPNJPA_09115 | -
rxn11732 | NAD + 2-Hydroxyglutarate <=> H+ + NADH + 2-Oxoglutarate | cytosol | 1.1.1.399 | BPNJPA_09115 | -
KETOGLUTREDUCT-RXN | NAD + (R)-2-Hydroxyglutarate <=> H+ + NADH + 2-Oxoglutarate | cytosol | 1.1.1.399 | BPNJPA_09115 | -

Genes: BPNJPA_06785, BPNJPA_09115